# Benzoate degradation - Shigella flexneri 2457T (serotype 2a)
KEGG pathway sfx00362
Organism: Shigella flexneri 2457T (serotype 2a) (Prokaryotes > Bacteria > Enterobacteria > Shigella)
Genes are placed on KEGG's reference pathway by orthology. The organism may not use every step.
Class: Metabolism > Xenobiotics biodegradation and metabolism

## Reactions
* Cyclohexane-1-carboxylate => trans-4-Hydroxycyclohexanecarboxylate. Cyclohexane-1-carboxylate + 2 Reduced ferredoxin + Oxygen + 2 H+ <=> trans-4-Hydroxycyclohexanecarboxylate + 2 Oxidized ferredoxin + H2O (R13327, EC 1.14.15.40). Catalysed by ferredoxin, 2Fe-2S: fdx (S2744).
* 3-Oxoadipyl-CoA => Succinyl-CoA + Acetyl-CoA. Succinyl-CoA + Acetyl-CoA <=> CoA + 3-Oxoadipyl-CoA (R00829, EC 2.3.1.16). Catalysed by acetyl-CoA acyltransferase: S2555, fadA (S3831).
* 3-Hydroxypimeloyl-CoA => 3-Oxopimeloyl-CoA. 3-Hydroxypimeloyl-CoA + NAD+ <=> 3-Oxopimeloyl-CoA + NADH + H+ (R05305, EC 1.1.1.35). Catalysed by 3-hydroxyacyl-CoA dehydrogenase / enoyl-CoA hydratase / 3-hydroxybutyryl-CoA epimerase: S2554; 3-hydroxyacyl-CoA dehydrogenase / enoyl-CoA hydratase / 3-hydroxybutyryl-CoA epimerase / enoyl-CoA isomerase: fadB (S3830).
* 3-Oxopimeloyl-CoA => Glutaryl-CoA. 3-Oxopimeloyl-CoA + CoA <=> Glutaryl-CoA + Acetyl-CoA (R05586, EC 2.3.1.16). Catalysed by acetyl-CoA acyltransferase: S2555, fadA.
* Crotonoyl-CoA => (S)-3-Hydroxybutanoyl-CoA. (S)-3-Hydroxybutanoyl-CoA <=> Crotonoyl-CoA + H2O (R03026, EC 4.2.1.17). Catalysed by 3-hydroxyacyl-CoA dehydrogenase / enoyl-CoA hydratase / 3-hydroxybutyryl-CoA epimerase: S2554; 3-hydroxyacyl-CoA dehydrogenase / enoyl-CoA hydratase / 3-hydroxybutyryl-CoA epimerase / enoyl-CoA isomerase: fadB.
* Acetoacetyl-CoA => Acetyl-CoA. 2 Acetyl-CoA <=> CoA + Acetoacetyl-CoA (R00238, EC 2.3.1.16, 2.3.1.9). Catalysed by acetyl-CoA C-acetyltransferase: yqeF (S3052); acetyl-CoA acyltransferase: S2555, fadA.
